EMBL GEMs Bacteroides salyersiae WAL 10018 DSM 18765 JCM 12988: Xylan Metabolism
Organism: Bacteroides salyersiae WAL 10018 DSM 18765 JCM 12988
4 reactions and 2 genes.
The model file names no subsystems; reactions are grouped by the subsystem or pathway that their identifiers have in BiGG, VMH, KEGG or MetaCyc, so a group may be only a fragment of its pathway.

1. Alpha-glucuronidase, de-branching xylan
   H2O + Xylan (4 backbone units, 1 glcur side chain) <-> D-Glucuronate + Xylotetraose  (cytosol)

2. Exo-xylosidase
   3 H2O + Xylotetraose <-> 4 D-Xylose  (cytosol)
   Genes: WP_005928001.1 or WP_005928164.1

3. Exo-xylosidase
   2 H2O + Xylotriose <-> 3 D-Xylose  (cytosol)
   Genes: WP_005928001.1 or WP_005928164.1

4. Exo-xylosidase
   H2O + Xylobiose <-> 2 D-Xylose  (cytosol)
   Genes: WP_005928001.1 or WP_005928164.1